Purine metabolism in an organism or community that the file does not name
Subsystem of TBhypo3219 (celawson87/reverseEcology), a genome-scale metabolic model of an organism or community that the file does not name. It holds 33 reactions and 18 genes.
The model file names no subsystems; reactions are grouped by the subsystem or pathway that their identifiers have in BiGG, VMH, KEGG or MetaCyc, so a group may be only a fragment of its pathway.

- H2O + H+ + Deoxyadenosine → NH3 + Deoxyinosine in the cytosol. Deoxyadenosine aminohydrolase (EC 3.5.4.4), encoded by TBhypo3219_CDS_1247.
- Phosphate + H+ + Deoxyinosine ⇌ HYXN + deoxyribose-1-phosphate in the cytosol. Deoxyinosine:orthophosphate ribosyltransferase (EC 2.4.2.1, 2.4.2.4), encoded by TBhypo3219_CDS_1245.
- H2O + Inosine ⇌ D-Ribose + HYXN in the cytosol. Inosine ribohydrolase (EC 3.2.2.1, 3.2.2.2, 3.2.2.8), encoded by TBhypo3219_CDS_2239.
- H2O + Adenosine ⇌ D-Ribose + Adenine in the cytosol. Adenosine ribohydrolase (EC 3.2.2.1, 3.2.2.7, 3.2.2.8), encoded by TBhypo3219_CDS_2239.
- H2O + Guanosine ⇌ D-Ribose + Guanine in the cytosol. Guanosine ribohydrolase (EC 3.2.2.1, 3.2.2.8), encoded by TBhypo3219_CDS_2239.
- H2O + Xanthosine ⇌ D-Ribose + XAN in the cytosol. Xanthosine ribohydrolase (EC 3.2.2.1, 3.2.2.8), encoded by TBhypo3219_CDS_2239.
- Phosphate + H+ + Xanthosine ⇌ XAN + Ribose 1-phosphate in the cytosol. Xanthosine:orthophosphate ribosyltransferase (EC 2.4.2.-, 2.4.2.1), encoded by TBhypo3219_CDS_1245.
- Phosphate + H+ + Adenosine ⇌ Adenine + Ribose 1-phosphate in the cytosol. Adenosine:orthophosphate ribosyltransferase (EC 2.4.2.1), encoded by TBhypo3219_CDS_1245.
- PRPP + Adenine → PPi + AMP in the cytosol. AMP:pyrophosphate phosphoribosyltransferase (EC 2.4.2.7, 2.4.2.8), encoded by TBhypo3219_CDS_2100.
- Phosphate + H+ + Deoxyadenosine ⇌ Adenine + deoxyribose-1-phosphate in the cytosol. Deoxyadenosine:orthophosphate ribosyltransferase (EC 2.4.2.1), encoded by TBhypo3219_CDS_1245.
- Phosphate + H+ + Deoxyguanosine ⇌ Guanine + deoxyribose-1-phosphate in the cytosol. Deoxyguanosine:orthophosphate ribosyltransferase (EC 2.4.2.1, 2.4.2.4), encoded by TBhypo3219_CDS_1245.
- Phosphate + H+ + Guanosine ⇌ Guanine + Ribose 1-phosphate in the cytosol. guanosine:orthophosphate ribosyltransferase (EC 2.4.2.1, 2.4.2.15), encoded by TBhypo3219_CDS_1245.
- Phosphate + H+ + Inosine ⇌ HYXN + Ribose 1-phosphate in the cytosol. inosine:orthophosphate ribosyltransferase (EC 2.4.2.1, 2.4.2.15), encoded by TBhypo3219_CDS_1245.
- ATP + Sulfate + H+ ⇌ PPi + APS in the cytosol. ATP:sulfate adenylyltransferase (EC 2.7.7.4), encoded by TBhypo3219_CDS_2056 or TBhypo3219_CDS_2055.
- ATP + GTP ⇌ AMP + Guanosine 5'-triphosphate,3'-diphosphate in the cytosol. ATP:GTP 3'-pyrophosphotransferase (EC 2.7.6.5), encoded by TBhypo3219_CDS_1411.
- ADP + trdrd → H2O + dADP + trdox in the cytosol. Ribonucleotide reductase: ADP (EC 1.17.4.1), encoded by TBhypo3219_CDS_1959 or TBhypo3219_CDS_1960.
- ATP + dADP ⇌ ADP + dATP in the cytosol. ATP:nucleoside-diphosphate phosphatransferase (EC 2.7.4.6), encoded by TBhypo3219_CDS_1485.
- ATP + dAMP ⇌ ADP + dADP in the cytosol. ATP:AMP phosphotransferase (EC 2.7.4.11, 2.7.4.3), encoded by TBhypo3219_CDS_2479.
- SAICAR ⇌ Fumarate + AICAR in the cytosol. 1-(5'-Phosphoribosyl)-5-amino-4-(N-succinocarboxamide)-imidazole (EC 4.3.2.2), encoded by TBhypo3219_CDS_2374.
- Adenylosuccinate ⇌ AMP + Fumarate in the cytosol. N6-(1,2-Dicarboxyethyl)AMP AMP-lyase (EC 4.3.2.2), encoded by TBhypo3219_CDS_2374.
- H2O + H+ + Adenosine → NH3 + Inosine in the cytosol. Adenosine aminohydrolase (EC 3.5.4.4), encoded by TBhypo3219_CDS_1247.
- H2O + ADPribose → AMP + ribose-5-phosphate in the cytosol. ADPribose ribophosphohydrolase (EC 3.6.1.-, 3.6.1.13, 3.6.1.21), encoded by TBhypo3219_CDS_2498.
- ATP + IDP ⇌ ADP + ITP in the cytosol. ATP:nucleoside-diphosphate phosphatransferase (EC 2.7.4.6), encoded by TBhypo3219_CDS_1485.
- H2O + NAD + IMP ⇌ NADH + H+ + XMP in the cytosol. IMP:NAD+ oxidoreductase (EC 1.1.1.205), encoded by TBhypo3219_CDS_1267.
- H2O + ATP + L-Glutamine + XMP → PPi + AMP + L-Glutamate + H+ + GMP in the cytosol. Xanthosine-5'-phosphate:L-glutamine amido-ligase (AMP-forming) (EC 6.3.5.2), encoded by TBhypo3219_CDS_2159.
- ATP + GMP ⇌ ADP + GDP in the cytosol. ATP:(d)GMP phosphotransferase (EC 2.7.4.8), encoded by TBhypo3219_CDS_2139.
- ATP + AMP ⇌ 2 ADP in the cytosol. ATP:AMP phosphotransferase (EC 2.7.4.3), encoded by TBhypo3219_CDS_2479.
- GDP + trdrd → H2O + dGDP + trdox in the cytosol. Ribonucleotide reductase: GDP (EC 1.17.4.1), encoded by TBhypo3219_CDS_1959 or TBhypo3219_CDS_1960.
- ATP + dGMP ⇌ ADP + dGDP in the cytosol. ATP:(d)GMP phosphotransferase (EC 2.7.4.12, 2.7.4.8), encoded by TBhypo3219_CDS_2139.
- ATP + dGDP ⇌ ADP + dGTP in the cytosol. ATP:nucleoside-diphosphate phosphatransferase (EC 2.7.4.6), encoded by TBhypo3219_CDS_1485.
- H2O + dGTP ⇌ H+ + Deoxyguanosine + Triphosphate in the cytosol. dGTP triphosphohydrolase (EC 3.1.5.1), encoded by TBhypo3219_CDS_2269.
- ATP → PPi + cAMP in the cytosol. ATP pyrophosphate-lyase (cyclizing) (EC 4.6.1.1), encoded by TBhypo3219_CDS_1556.
- ATP + GDP ⇌ ADP + GTP in the cytosol. ATP:nucleoside-diphosphate phosphatransferase (EC 2.7.4.6), encoded by TBhypo3219_CDS_1485.